Miscellaneous in an organism or community that the file does not name
Subsystem of Genome-scale metabolic model for hepatocytes, iHepatocytes2322 (SysBioChalmers/EnzymeConstrained_humanModels), a genome-scale metabolic model of an organism or community that the file does not name. It holds 16 reactions and 31 genes.

1. HMR_3955, EC 4.2.1.1
   CO2 + H2O => H+ + HCO3-  (cytosol)
   Genes: CA12 or CA2 or CA9 or CA14 or CA6 or CA1 or NAE1 or CA3 or CA4 or CA7 or CA5B or CA5A or CA8 or CA13

2. HMR_8749
   H+ + HCO3- <=> carbonate  (cytosol)

3. HMR_5406, EC 4.2.1.1
   CO2 + H2O <=> carbonate  (cytosol)
   Genes: CA12 or CA2 or CA9 or CA14 or CA6 or CA1 or NAE1 or CA3 or CA4 or CA7 or CA5B or CA5A or CA8 or CA13

4. HMR_3984, EC 1.11.1.6
   2 H2O2 => 2 H2O + O2  (compartment p)
   Genes: CAT

5. HMR_4201, EC 1.11.1.6, 1.11.1.7
   H2O2 + methanol => formaldehyde + 2 H2O  (cytosol)
   Genes: PRDX6 or EPX or CAT or PXDNL or LPO

6. HMR_4202, EC 1.1.1.244
   methanol + NAD+ => formaldehyde + H+ + NADH  (cytosol)
   Genes: ADHFE1 or ADH6 or ZADH2 or ADH1A or ADH7 or ADH1B or ADH5 or ADH4 or ADH1C

7. HMR_5127
   NH4+ => H+ + NH3  (cytosol)

8. HMR_5128
   NH4+ => H+ + NH3  (compartment s)

9. HMR_5363, EC 3.6.1.25
   H2O + triphosphate => Pi + PPi  (cytosol)

10. HMR 5409 (HMR_5409)
   carbonate => H+ + HCO3-  (compartment s)

11. HMR_7794
   H2O + PPi => 2 Pi  (nucleus)

12. HMR_8617
   H2O + triphosphate => Pi + PPi  (mitochondrion)

13. HMR_8750
   H+ + HCO3- <=> carbonate  (mitochondrion)

14. HMR_8751, EC 4.2.1.1
   CO2 + H2O <=> carbonate  (mitochondrion)
   Genes: CA5B or CA5A

15. HMR_8752, EC 1.11.1.7, 1.11.1.8, 1.11.2.2
   H2O2 + methanol => formaldehyde + 2 H2O  (compartment l)
   Genes: MPO or TPO or PRDX6 or EPX or LPO

16. HMR_7741, EC 1.18.1.2
   H+ + NADP+ + 2 reduced ferredoxin <=> NADPH + 2 oxidized ferredoxin  (mitochondrion)
   Genes: FDXR

Genes: CA12, CA2, CA9, CA14, CA6, CA1, NAE1, CA3, CA4, CA7, CA5B, CA5A, CA8, CA13, CAT, PRDX6, EPX, PXDNL, LPO, ADHFE1, ADH6, ZADH2, ADH1A, ADH7, ADH1B, ADH5, ADH4, ADH1C, MPO, TPO, FDXR